Model Exported from COBRA Toolbox (emilpaulitz/PCM): MetaCyc:pyrimidine deoxyribonucleosides salvage
Organism: an organism or community that the file does not name
3 reactions and 4 genes.

- Adenosine 5-triphosphate + H+, proton + Thymidine => Adenosine 5-diphosphate + dTMP in the chloroplast. ATP:thymidine 5'-phosphotransferase (EC 2.7.1.145, 2.7.1.21), encoded by LOC121969761 or LOC121998301. Imported from aragem model, gpr from Uniprot
- H2O, water + H+, proton + Deoxycytidine => Ammonia + Deoxyuridine in the chloroplast. deoxycytidine aminohydrolase (EC 3.5.4.5), encoded by Potri.006G150600 or Potri.018G066400. Evidence and GPR from Uniprot or BRENDA
- Adenosine 5-triphosphate + H+, proton + Deoxyuridine => Adenosine 5-diphosphate + dUMP in the chloroplast. ATP:deoxyuridine 5'-phosphotransferase (EC 2.7.1.145, 2.7.1.21), encoded by LOC121969761 or LOC121998301. Imported from aragem model, gpr from Uniprot